Faecimonas_intestinavium_corn_gapFilled_adapted (ParkinsonLab/Chicken_microbiome): poly(ribitol phosphate) wall teichoic acid biosynthesis II (S. aureus)
Organism: an organism or community that the file does not name
5 reactions and 13 genes.

reaction | equation | compartment | EC | gene rule | PMID
rxn00062_c0: ATP phosphohydrolase (protein-secreting) | H2O + ATP => Phosphate + H+ + ADP | cytosol | 7.6.2.2, 3.6.3.44 | k141_134_3013_1247 and (k141_134_4628_3057 or k141_432_5347_3827 or k141_519_5427_6869 or k141_522_3071_4642 or k141_540_1421_6 or k141_602_11196_9685 or k141_703_17122_18087 or k141_703_14706_16139) and k141_402_14407_13112 and k141_402_12233_10959 and k141_708_32600_35413 | -
rxn10194_c0: Teichoic acid (unsubstituted) export | Prenol-45n teichoic acid + Peptidoglycan polymer (n-1 subunits) <=> H+ + Undecaprenylphosphate + glycerol teichoic acid (n=45), linked, unsubstituted | cytosol | 7.5.2.4, 3.6.3.40 | k141_703_17122_18087 | -
rxn08040_c0: UDP-N-acetyl-D-glucosamine:undecaprenyl-phosphate N-acetyl-D-glucosamine phosphotransferase | UDP-N-acetylglucosamine + Undecaprenylphosphate <=> UMP + Undecaprenyl diphospho N-acetyl-glucosamine | cytosol | 2.7.8.33 | k141_395_4823_3969 | -
rxn10195_c0: Teichoic acid (glucose substituted) export | Peptidoglycan polymer (n-1 subunits) + Prenol-45n teichoic acid-glucose substituted <=> H+ + Undecaprenylphosphate + glycerol teichoic acid (n=45), linked, glucose substituted | cytosol | 7.5.2.4, 3.6.3.40 | k141_703_17122_18087 | -
rxn10196_c0: Teichoic acid (D-alanine substituted) export | Peptidoglycan polymer (n-1 subunits) + Prenol-45n teichoic acid-alanine substituted <=> H+ + Undecaprenylphosphate + glycerol teichoic acid (n=45), linked, D-ala substituted | cytosol | 7.5.2.4, 3.6.3.40 | k141_703_17122_18087 | -

Genes: k141_134_3013_1247, k141_134_4628_3057, k141_432_5347_3827, k141_519_5427_6869, k141_522_3071_4642, k141_540_1421_6, k141_602_11196_9685, k141_703_17122_18087, k141_703_14706_16139, k141_402_14407_13112, k141_402_12233_10959, k141_708_32600_35413, k141_395_4823_3969